v4.1.2 (JBiaggi/GECKO): Reactions with no subsystem (part 10 of 10)
Organism: Yarrowia lipolytica
2002 reactions and 838 genes.

1855. M(IP)2C transport (y001923)
   inositol phosphomannosylinositol phosphoceramide C (C24) [Golgi] => inositol phosphomannosylinositol phosphoceramide C (C24) [endoplasmic reticulum]
   Note: Modeling reaction required for intercellular transport, gene unknown

1856. M(IP)2C transport (reversible) (y001923_REV)
   inositol phosphomannosylinositol phosphoceramide C (C24) [endoplasmic reticulum] => inositol phosphomannosylinositol phosphoceramide C (C24) [Golgi]
   Note: Modeling reaction required for intercellular transport, gene unknown

1857. M(IP)2C transport (y001924)
   inositol phosphomannosylinositol phosphoceramide D (C24) [Golgi] => inositol phosphomannosylinositol phosphoceramide D (C24) [endoplasmic reticulum]
   Note: Modeling reaction required for intercellular transport, gene unknown

1858. M(IP)2C transport (reversible) (y001924_REV)
   inositol phosphomannosylinositol phosphoceramide D (C24) [endoplasmic reticulum] => inositol phosphomannosylinositol phosphoceramide D (C24) [Golgi]
   Note: Modeling reaction required for intercellular transport, gene unknown

1859. M(IP)2C transport (y001925)
   inositol phosphomannosylinositol phosphoceramide A (C26) [Golgi] => inositol phosphomannosylinositol phosphoceramide A (C26) [endoplasmic reticulum]
   Note: Modeling reaction required for intercellular transport, gene unknown

1860. M(IP)2C transport (reversible) (y001925_REV)
   inositol phosphomannosylinositol phosphoceramide A (C26) [endoplasmic reticulum] => inositol phosphomannosylinositol phosphoceramide A (C26) [Golgi]
   Note: Modeling reaction required for intercellular transport, gene unknown

1861. M(IP)2C transport (y001926)
   inositol phosphomannosylinositol phosphoceramide B (C26) [Golgi] => inositol phosphomannosylinositol phosphoceramide B (C26) [endoplasmic reticulum]
   Note: Modeling reaction required for intercellular transport, gene unknown

1862. M(IP)2C transport (reversible) (y001926_REV)
   inositol phosphomannosylinositol phosphoceramide B (C26) [endoplasmic reticulum] => inositol phosphomannosylinositol phosphoceramide B (C26) [Golgi]
   Note: Modeling reaction required for intercellular transport, gene unknown

1863. M(IP)2C transport (y001927)
   inositol phosphomannosylinositol phosphoceramide B' (C26) [Golgi] => inositol phosphomannosylinositol phosphoceramide B' (C26) [endoplasmic reticulum]
   Note: Modeling reaction required for intercellular transport, gene unknown

1864. M(IP)2C transport (reversible) (y001927_REV)
   inositol phosphomannosylinositol phosphoceramide B' (C26) [endoplasmic reticulum] => inositol phosphomannosylinositol phosphoceramide B' (C26) [Golgi]
   Note: Modeling reaction required for intercellular transport, gene unknown

1865. M(IP)2C transport (y001928)
   inositol phosphomannosylinositol phosphoceramide C (C26) [Golgi] => inositol phosphomannosylinositol phosphoceramide C (C26) [endoplasmic reticulum]
   Note: Modeling reaction required for intercellular transport, gene unknown

1866. M(IP)2C transport (reversible) (y001928_REV)
   inositol phosphomannosylinositol phosphoceramide C (C26) [endoplasmic reticulum] => inositol phosphomannosylinositol phosphoceramide C (C26) [Golgi]
   Note: Modeling reaction required for intercellular transport, gene unknown

1867. M(IP)2C transport (y001929)
   inositol phosphomannosylinositol phosphoceramide D (C26) [Golgi] => inositol phosphomannosylinositol phosphoceramide D (C26) [endoplasmic reticulum]
   Note: Modeling reaction required for intercellular transport, gene unknown

1868. M(IP)2C transport (reversible) (y001929_REV)
   inositol phosphomannosylinositol phosphoceramide D (C26) [endoplasmic reticulum] => inositol phosphomannosylinositol phosphoceramide D (C26) [Golgi]
   Note: Modeling reaction required for intercellular transport, gene unknown

1869. mannan transport (y001932)
   mannan [cytoplasm] => mannan [endoplasmic reticulum]
   Note: Modeling reaction required for intercellular transport, gene unknown

1870. mannan transport (reversible) (y001932_REV)
   mannan [endoplasmic reticulum] => mannan [cytoplasm]
   Note: Modeling reaction required for intercellular transport, gene unknown

1871. MIPC transport (y001937)
   mannosylinositol phosphorylceramide A (C24) [Golgi] => mannosylinositol phosphorylceramide A (C24) [endoplasmic reticulum]
   Note: Modeling reaction required for intercellular transport, gene unknown

1872. MIPC transport (reversible) (y001937_REV)
   mannosylinositol phosphorylceramide A (C24) [endoplasmic reticulum] => mannosylinositol phosphorylceramide A (C24) [Golgi]
   Note: Modeling reaction required for intercellular transport, gene unknown

1873. MIPC transport (y001938)
   mannosylinositol phosphorylceramide B (C24) [Golgi] => mannosylinositol phosphorylceramide B (C24) [endoplasmic reticulum]
   Note: Modeling reaction required for intercellular transport, gene unknown

1874. MIPC transport (reversible) (y001938_REV)
   mannosylinositol phosphorylceramide B (C24) [endoplasmic reticulum] => mannosylinositol phosphorylceramide B (C24) [Golgi]
   Note: Modeling reaction required for intercellular transport, gene unknown

1875. MIPC transport (y001939)
   mannosylinositol phosphorylceramide B' (C24) [Golgi] => mannosylinositol phosphorylceramide B' (C24) [endoplasmic reticulum]
   Note: Modeling reaction required for intercellular transport, gene unknown

1876. MIPC transport (reversible) (y001939_REV)
   mannosylinositol phosphorylceramide B' (C24) [endoplasmic reticulum] => mannosylinositol phosphorylceramide B' (C24) [Golgi]
   Note: Modeling reaction required for intercellular transport, gene unknown

1877. MIPC transport (y001940)
   mannosylinositol phosphorylceramide C (C24) [Golgi] => mannosylinositol phosphorylceramide C (C24) [endoplasmic reticulum]
   Note: Modeling reaction required for intercellular transport, gene unknown

1878. MIPC transport (reversible) (y001940_REV)
   mannosylinositol phosphorylceramide C (C24) [endoplasmic reticulum] => mannosylinositol phosphorylceramide C (C24) [Golgi]
   Note: Modeling reaction required for intercellular transport, gene unknown

1879. MIPC transport (y001941)
   mannosylinositol phosphorylceramide D (C24) [Golgi] => mannosylinositol phosphorylceramide D (C24) [endoplasmic reticulum]
   Note: Modeling reaction required for intercellular transport, gene unknown

1880. MIPC transport (reversible) (y001941_REV)
   mannosylinositol phosphorylceramide D (C24) [endoplasmic reticulum] => mannosylinositol phosphorylceramide D (C24) [Golgi]
   Note: Modeling reaction required for intercellular transport, gene unknown

1881. MIPC transport (y001942)
   mannosylinositol phosphorylceramide A (C26) [Golgi] => mannosylinositol phosphorylceramide A (C26) [endoplasmic reticulum]
   Note: Modeling reaction required for intercellular transport, gene unknown

1882. MIPC transport (reversible) (y001942_REV)
   mannosylinositol phosphorylceramide A (C26) [endoplasmic reticulum] => mannosylinositol phosphorylceramide A (C26) [Golgi]
   Note: Modeling reaction required for intercellular transport, gene unknown

1883. MIPC transport (y001943)
   mannosylinositol phosphorylceramide B (C26) [Golgi] => mannosylinositol phosphorylceramide B (C26) [endoplasmic reticulum]
   Note: Modeling reaction required for intercellular transport, gene unknown

1884. MIPC transport (reversible) (y001943_REV)
   mannosylinositol phosphorylceramide B (C26) [endoplasmic reticulum] => mannosylinositol phosphorylceramide B (C26) [Golgi]
   Note: Modeling reaction required for intercellular transport, gene unknown

1885. MIPC transport (y001944)
   mannosylinositol phosphorylceramide B' (C26) [Golgi] => mannosylinositol phosphorylceramide B' (C26) [endoplasmic reticulum]
   Note: Modeling reaction required for intercellular transport, gene unknown

1886. MIPC transport (reversible) (y001944_REV)
   mannosylinositol phosphorylceramide B' (C26) [endoplasmic reticulum] => mannosylinositol phosphorylceramide B' (C26) [Golgi]
   Note: Modeling reaction required for intercellular transport, gene unknown

1887. MIPC transport (y001945)
   mannosylinositol phosphorylceramide C (C26) [Golgi] => mannosylinositol phosphorylceramide C (C26) [endoplasmic reticulum]
   Note: Modeling reaction required for intercellular transport, gene unknown

1888. MIPC transport (reversible) (y001945_REV)
   mannosylinositol phosphorylceramide C (C26) [endoplasmic reticulum] => mannosylinositol phosphorylceramide C (C26) [Golgi]
   Note: Modeling reaction required for intercellular transport, gene unknown

1889. MIPC transport (y001946)
   mannosylinositol phosphorylceramide D (C26) [Golgi] => mannosylinositol phosphorylceramide D (C26) [endoplasmic reticulum]
   Note: Modeling reaction required for intercellular transport, gene unknown

1890. MIPC transport (reversible) (y001946_REV)
   mannosylinositol phosphorylceramide D (C26) [endoplasmic reticulum] => mannosylinositol phosphorylceramide D (C26) [Golgi]
   Note: Modeling reaction required for intercellular transport, gene unknown

1891. nicotinamide diffusion (y001966)
   nicotinamide [cytoplasm] => nicotinamide [nucleus]
   Note: Modeling reaction required for intercellular transport, gene unknown

1892. nicotinamide diffusion (reversible) (y001966_REV)
   nicotinamide [nucleus] => nicotinamide [cytoplasm]
   Note: Modeling reaction required for intercellular transport, gene unknown

1893. palmitoyl-CoA transport (y001995)
   palmitoyl-CoA [cytoplasm] => palmitoyl-CoA [endoplasmic reticulum]
   Note: Modeling reaction required for intercellular transport, gene unknown

1894. palmitoyl-CoA transport (reversible) (y001995_REV)
   palmitoyl-CoA [endoplasmic reticulum] => palmitoyl-CoA [cytoplasm]
   Note: Modeling reaction required for intercellular transport, gene unknown

1895. palmitoyl-CoA transport, cytoplasm-ER membrane (y003517)
   palmitoyl-CoA [cytoplasm] => palmitoyl-CoA [endoplasmic reticulum membrane]
   Note: Modeling reaction required for intercellular transport, gene unknown

1896. palmitoyl-CoA transport, cytoplasm-ER membrane (reversible) (y003517_REV)
   palmitoyl-CoA [endoplasmic reticulum membrane] => palmitoyl-CoA [cytoplasm]
   Note: Modeling reaction required for intercellular transport, gene unknown

1897. palmitoyl-CoA transport, cytoplasm-lipid particle (y003577)
   palmitoyl-CoA [cytoplasm] => palmitoyl-CoA [lipid particle]
   Note: Modeling reaction required for intercellular transport, gene unknown

1898. palmitoyl-CoA transport, cytoplasm-lipid particle (reversible) (y003577_REV)
   palmitoyl-CoA [lipid particle] => palmitoyl-CoA [cytoplasm]
   Note: Modeling reaction required for intercellular transport, gene unknown

1899. panthetheine 4'-phosphate transport (y001996)
   pantetheine 4'-phosphate [cytoplasm] => pantetheine 4'-phosphate [mitochondrion]
   Note: Modeling reaction required for intercellular transport, gene unknown

1900. panthetheine 4'-phosphate transport (reversible) (y001996_REV)
   pantetheine 4'-phosphate [mitochondrion] => pantetheine 4'-phosphate [cytoplasm]
   Note: Modeling reaction required for intercellular transport, gene unknown

1901. phenylacetaldehyde transport (y002002)
   phenylacetaldehyde [cytoplasm] => phenylacetaldehyde [extracellular]
   Note: Modeling reaction required for intercellular transport, gene unknown

1902. phenylacetaldehyde transport (reversible) (y002002_REV)
   phenylacetaldehyde [extracellular] => phenylacetaldehyde [cytoplasm]
   Note: Modeling reaction required for intercellular transport, gene unknown

1903. phenylacetaldehyde transport (y002003)
   phenylacetaldehyde [cytoplasm] => phenylacetaldehyde [mitochondrion]
   Note: Modeling reaction required for intercellular transport, gene unknown

1904. phenylacetaldehyde transport (reversible) (y002003_REV)
   phenylacetaldehyde [mitochondrion] => phenylacetaldehyde [cytoplasm]
   Note: Modeling reaction required for intercellular transport, gene unknown

1905. protoporphyrinogen IX transport (y002022)
   protoporphyrinogen [cytoplasm] => protoporphyrinogen [mitochondrion]
   Note: Modeling reaction required for intercellular transport, gene unknown

1906. protoporphyrinogen IX transport (reversible) (y002022_REV)
   protoporphyrinogen [mitochondrion] => protoporphyrinogen [cytoplasm]
   Note: Modeling reaction required for intercellular transport, gene unknown

1907. PRPP transport (y002023)
   PRPP [cytoplasm] => PRPP [mitochondrion]
   Note: Modeling reaction required for intercellular transport, gene unknown

1908. PRPP transport (reversible) (y002023_REV)
   PRPP [mitochondrion] => PRPP [cytoplasm]
   Note: Modeling reaction required for intercellular transport, gene unknown

1909. quinolinate transport (y002036)
   quinolinate [cytoplasm] => quinolinate [mitochondrion]
   Note: Modeling reaction required for intercellular transport, gene unknown

1910. quinolinate transport (reversible) (y002036_REV)
   quinolinate [mitochondrion] => quinolinate [cytoplasm]
   Note: Modeling reaction required for intercellular transport, gene unknown

1911. reduced thioredoxin transport (y002037)
   TRX1 [cytoplasm] => TRX1 [peroxisome]
   Note: Modeling reaction required for intercellular transport, gene unknown

1912. reduced thioredoxin transport (reversible) (y002037_REV)
   TRX1 [peroxisome] => TRX1 [cytoplasm]
   Note: Modeling reaction required for intercellular transport, gene unknown

1913. squalene transport (y002053)
   squalene [cytoplasm] => squalene [endoplasmic reticulum]
   Note: Modeling reaction required for intercellular transport, gene unknown

1914. squalene transport (reversible) (y002053_REV)
   squalene [endoplasmic reticulum] => squalene [cytoplasm]
   Note: Modeling reaction required for intercellular transport, gene unknown

1915. squalene-2,3-epoxide transport (y002054)
   (S)-2,3-epoxysqualene [endoplasmic reticulum] => (S)-2,3-epoxysqualene [cytoplasm]
   Note: Modeling reaction required for intercellular transport, gene unknown

1916. squalene-2,3-epoxide transport (reversible) (y002054_REV)
   (S)-2,3-epoxysqualene [cytoplasm] => (S)-2,3-epoxysqualene [endoplasmic reticulum]
   Note: Modeling reaction required for intercellular transport, gene unknown

1917. tryptophol transport (y002084)
   tryptophol [cytoplasm] => tryptophol [extracellular]
   Note: Modeling reaction required for intercellular transport, gene unknown

1918. tryptophol transport (reversible) (y002084_REV)
   tryptophol [extracellular] => tryptophol [cytoplasm]
   Note: Modeling reaction required for intercellular transport, gene unknown

1919. tryptophol transport (y002085)
   tryptophol [cytoplasm] => tryptophol [mitochondrion]
   Note: Modeling reaction required for intercellular transport, gene unknown

1920. tryptophol transport (reversible) (y002085_REV)
   tryptophol [mitochondrion] => tryptophol [cytoplasm]
   Note: Modeling reaction required for intercellular transport, gene unknown

1921. xanthine transport (y002101)
   9H-xanthine [extracellular] => 9H-xanthine [cytoplasm]
   Note: Modeling reaction required for intercellular transport, gene unknown

1922. xanthine transport (reversible) (y002101_REV)
   9H-xanthine [cytoplasm] => 9H-xanthine [extracellular]
   Note: Modeling reaction required for intercellular transport, gene unknown

1923. xylitol transport (y002105)
   xylitol [extracellular] => xylitol [cytoplasm]
   Note: Modeling reaction required for intercellular transport, gene unknown

1924. xylitol transport (reversible) (y002105_REV)
   xylitol [cytoplasm] => xylitol [extracellular]
   Note: Modeling reaction required for intercellular transport, gene unknown

1925. 14-demethyllanosterol transport (y002136)
   14-demethyllanosterol [extracellular] => 14-demethyllanosterol [cytoplasm]
   Note: Modeling reaction required for intercellular transport, gene unknown

1926. 14-demethyllanosterol transport (reversible) (y002136_REV)
   14-demethyllanosterol [cytoplasm] => 14-demethyllanosterol [extracellular]
   Note: Modeling reaction required for intercellular transport, gene unknown

1927. butyrate (n-C4:0) transport (y002190)
   butyrate [extracellular] => butyrate [cytoplasm]
   Note: Modeling reaction required for intercellular transport, gene unknown

1928. butyrate (n-C4:0) transport (reversible) (y002190_REV)
   butyrate [cytoplasm] => butyrate [extracellular]
   Note: Modeling reaction required for intercellular transport, gene unknown

1929. butyrate (n-C4:0) transport, cytoplasm-peroxisome (y002229)
   butyrate [cytoplasm] => butyrate [peroxisome]
   Note: Modeling reaction required for intercellular transport, gene unknown

1930. butyrate (n-C4:0) transport, cytoplasm-peroxisome (reversible) (y002229_REV)
   butyrate [peroxisome] => butyrate [cytoplasm]
   Note: Modeling reaction required for intercellular transport, gene unknown

1931. hexanoate (n-C6:0) transport (y002191)
   hexanoate [extracellular] => hexanoate [cytoplasm]
   Note: Modeling reaction required for intercellular transport, gene unknown

1932. hexanoate (n-C6:0) transport (reversible) (y002191_REV)
   hexanoate [cytoplasm] => hexanoate [extracellular]
   Note: Modeling reaction required for intercellular transport, gene unknown

1933. hexanoate (n-C6:0) transport, cytoplasm-peroxisome (y002230)
   hexanoate [cytoplasm] => hexanoate [peroxisome]
   Note: Modeling reaction required for intercellular transport, gene unknown

1934. hexanoate (n-C6:0) transport, cytoplasm-peroxisome (reversible) (y002230_REV)
   hexanoate [peroxisome] => hexanoate [cytoplasm]
   Note: Modeling reaction required for intercellular transport, gene unknown

1935. malonyl-CoA transport, cytoplasm-ER membrane (y003514)
   malonyl-CoA [cytoplasm] => malonyl-CoA [endoplasmic reticulum membrane]
   Note: Modeling reaction required for intercellular transport, gene unknown

1936. malonyl-CoA transport, cytoplasm-ER membrane (reversible) (y003514_REV)
   malonyl-CoA [endoplasmic reticulum membrane] => malonyl-CoA [cytoplasm]
   Note: Modeling reaction required for intercellular transport, gene unknown

1937. lauroyl-CoA transport, cytoplasm-ER membrane (y003515)
   lauroyl-CoA [cytoplasm] => lauroyl-CoA [endoplasmic reticulum membrane]
   Note: Modeling reaction required for intercellular transport, gene unknown

1938. lauroyl-CoA transport, cytoplasm-ER membrane (reversible) (y003515_REV)
   lauroyl-CoA [endoplasmic reticulum membrane] => lauroyl-CoA [cytoplasm]
   Note: Modeling reaction required for intercellular transport, gene unknown

1939. lauroyl-CoA transport, cytoplasm-lipid particle (y003575)
   lauroyl-CoA [cytoplasm] => lauroyl-CoA [lipid particle]
   Note: Modeling reaction required for intercellular transport, gene unknown

1940. lauroyl-CoA transport, cytoplasm-lipid particle (reversible) (y003575_REV)
   lauroyl-CoA [lipid particle] => lauroyl-CoA [cytoplasm]
   Note: Modeling reaction required for intercellular transport, gene unknown

1941. myristoyl-CoA transport, cytoplasm-ER membrane (y003516)
   myristoyl-CoA [cytoplasm] => myristoyl-CoA [endoplasmic reticulum membrane]
   Note: Modeling reaction required for intercellular transport, gene unknown

1942. myristoyl-CoA transport, cytoplasm-ER membrane (reversible) (y003516_REV)
   myristoyl-CoA [endoplasmic reticulum membrane] => myristoyl-CoA [cytoplasm]
   Note: Modeling reaction required for intercellular transport, gene unknown

1943. myristoyl-CoA transport, cytoplasm-lipid particle (y003576)
   myristoyl-CoA [cytoplasm] => myristoyl-CoA [lipid particle]
   Note: Modeling reaction required for intercellular transport, gene unknown

1944. myristoyl-CoA transport, cytoplasm-lipid particle (reversible) (y003576_REV)
   myristoyl-CoA [lipid particle] => myristoyl-CoA [cytoplasm]
   Note: Modeling reaction required for intercellular transport, gene unknown

1945. palmitoleoyl-CoA transport, cytoplasm-ER membrane (y003518)
   palmitoleoyl-CoA [cytoplasm] => palmitoleoyl-CoA [endoplasmic reticulum membrane]
   Note: Modeling reaction required for intercellular transport, gene unknown

1946. palmitoleoyl-CoA transport, cytoplasm-ER membrane (reversible) (y003518_REV)
   palmitoleoyl-CoA [endoplasmic reticulum membrane] => palmitoleoyl-CoA [cytoplasm]
   Note: Modeling reaction required for intercellular transport, gene unknown

1947. palmitoleoyl-CoA transport, cytoplasm-lipid particle (y003578)
   palmitoleoyl-CoA [cytoplasm] => palmitoleoyl-CoA [lipid particle]
   Note: Modeling reaction required for intercellular transport, gene unknown

1948. palmitoleoyl-CoA transport, cytoplasm-lipid particle (reversible) (y003578_REV)
   palmitoleoyl-CoA [lipid particle] => palmitoleoyl-CoA [cytoplasm]
   Note: Modeling reaction required for intercellular transport, gene unknown

1949. palmitoleoyl-CoA transport, cytoplasm-mitochondrial membrane (y003670)
   palmitoleoyl-CoA [cytoplasm] => palmitoleoyl-CoA [mitochondrial membrane]
   Note: Modeling reaction required for intercellular transport, gene unknown

1950. palmitoleoyl-CoA transport, cytoplasm-mitochondrial membrane (reversible) (y003670_REV)
   palmitoleoyl-CoA [mitochondrial membrane] => palmitoleoyl-CoA [cytoplasm]
   Note: Modeling reaction required for intercellular transport, gene unknown

1951. stearoyl-CoA transport, cytoplasm-ER membrane (y003519)
   stearoyl-CoA [cytoplasm] => stearoyl-CoA [endoplasmic reticulum membrane]
   Note: Modeling reaction required for intercellular transport, gene unknown

1952. stearoyl-CoA transport, cytoplasm-ER membrane (reversible) (y003519_REV)
   stearoyl-CoA [endoplasmic reticulum membrane] => stearoyl-CoA [cytoplasm]
   Note: Modeling reaction required for intercellular transport, gene unknown

1953. stearoyl-CoA transport, cytoplasm-lipid particle (y003579)
   stearoyl-CoA [cytoplasm] => stearoyl-CoA [lipid particle]
   Note: Modeling reaction required for intercellular transport, gene unknown

1954. stearoyl-CoA transport, cytoplasm-lipid particle (reversible) (y003579_REV)
   stearoyl-CoA [lipid particle] => stearoyl-CoA [cytoplasm]
   Note: Modeling reaction required for intercellular transport, gene unknown

1955. oleoyl-CoA transport, cytoplasm-ER membrane (y003520)
   oleoyl-CoA [cytoplasm] => oleoyl-CoA [endoplasmic reticulum membrane]
   Note: Modeling reaction required for intercellular transport, gene unknown

1956. oleoyl-CoA transport, cytoplasm-ER membrane (reversible) (y003520_REV)
   oleoyl-CoA [endoplasmic reticulum membrane] => oleoyl-CoA [cytoplasm]
   Note: Modeling reaction required for intercellular transport, gene unknown

1957. oleoyl-CoA transport, cytoplasm-lipid particle (y003580)
   oleoyl-CoA [cytoplasm] => oleoyl-CoA [lipid particle]
   Note: Modeling reaction required for intercellular transport, gene unknown

1958. oleoyl-CoA transport, cytoplasm-lipid particle (reversible) (y003580_REV)
   oleoyl-CoA [lipid particle] => oleoyl-CoA [cytoplasm]
   Note: Modeling reaction required for intercellular transport, gene unknown

1959. oleoyl-CoA transport, cytoplasm-mitochondrial membrane (y003671)
   oleoyl-CoA [cytoplasm] => oleoyl-CoA [mitochondrial membrane]
   Note: Modeling reaction required for intercellular transport, gene unknown

1960. oleoyl-CoA transport, cytoplasm-mitochondrial membrane (reversible) (y003671_REV)
   oleoyl-CoA [mitochondrial membrane] => oleoyl-CoA [cytoplasm]
   Note: Modeling reaction required for intercellular transport, gene unknown

1961. icosanoyl-CoA transport, cytoplasm-ER membrane (y003521)
   icosanoyl-CoA [cytoplasm] => icosanoyl-CoA [endoplasmic reticulum membrane]
   Note: Modeling reaction required for intercellular transport, gene unknown

1962. icosanoyl-CoA transport, cytoplasm-ER membrane (reversible) (y003521_REV)
   icosanoyl-CoA [endoplasmic reticulum membrane] => icosanoyl-CoA [cytoplasm]
   Note: Modeling reaction required for intercellular transport, gene unknown

1963. icosanoyl-CoA transport, cell envelope-cytoplasm (reversible) (y003612_REV)
   icosanoyl-CoA [cytoplasm] => icosanoyl-CoA [cell envelope]
   Note: Modeling reaction required for intercellular transport, gene unknown

1964. icosanoyl-CoA transport, cell envelope-cytoplasm (y003612)
   icosanoyl-CoA [cell envelope] => icosanoyl-CoA [cytoplasm]
   Note: Modeling reaction required for intercellular transport, gene unknown

1965. CTP transport, cytoplasm-ER membrane (y003538)
   CTP [cytoplasm] => CTP [endoplasmic reticulum membrane]
   Note: Modeling reaction required for intercellular transport, gene unknown

1966. CTP transport, cytoplasm-ER membrane (reversible) (y003538_REV)
   CTP [endoplasmic reticulum membrane] => CTP [cytoplasm]
   Note: Modeling reaction required for intercellular transport, gene unknown

1967. CDP-ethanolamine transport, cytoplasm-ER membrane (y003541)
   CDP-ethanolamine [cytoplasm] => CDP-ethanolamine [endoplasmic reticulum membrane]
   Note: Modeling reaction required for intercellular transport, gene unknown

1968. CDP-ethanolamine transport, cytoplasm-ER membrane (reversible) (y003541_REV)
   CDP-ethanolamine [endoplasmic reticulum membrane] => CDP-ethanolamine [cytoplasm]
   Note: Modeling reaction required for intercellular transport, gene unknown

1969. CDP-choline transport, cytoplasm-ER membrane (y003542)
   CDP-choline [cytoplasm] => CDP-choline [endoplasmic reticulum membrane]
   Note: Modeling reaction required for intercellular transport, gene unknown

1970. CDP-choline transport, cytoplasm-ER membrane (reversible) (y003542_REV)
   CDP-choline [endoplasmic reticulum membrane] => CDP-choline [cytoplasm]
   Note: Modeling reaction required for intercellular transport, gene unknown

1971. ergosteryl palmitoleate transport, ER membrane-lipid particle (y003721)
   ergosteryl palmitoleate [endoplasmic reticulum membrane] => ergosteryl palmitoleate [lipid particle]
   Note: Modeling reaction required for intercellular transport, gene unknown

1972. ergosteryl palmitoleate transport, ER membrane-lipid particle (reversible) (y003721_REV)
   ergosteryl palmitoleate [lipid particle] => ergosteryl palmitoleate [endoplasmic reticulum membrane]
   Note: Modeling reaction required for intercellular transport, gene unknown

1973. ergosteryl oleate transport, ER membrane-lipid particle (y003722)
   ergosteryl oleate [endoplasmic reticulum membrane] => ergosteryl oleate [lipid particle]
   Note: Modeling reaction required for intercellular transport, gene unknown

1974. ergosteryl oleate transport, ER membrane-lipid particle (reversible) (y003722_REV)
   ergosteryl oleate [lipid particle] => ergosteryl oleate [endoplasmic reticulum membrane]
   Note: Modeling reaction required for intercellular transport, gene unknown

1975. episteryl palmitoleate transport, ER membrane-lipid particle (y003723)
   episteryl palmitoleate [endoplasmic reticulum membrane] => episteryl palmitoleate [lipid particle]
   Note: Modeling reaction required for intercellular transport, gene unknown

1976. episteryl palmitoleate transport, ER membrane-lipid particle (reversible) (y003723_REV)
   episteryl palmitoleate [lipid particle] => episteryl palmitoleate [endoplasmic reticulum membrane]
   Note: Modeling reaction required for intercellular transport, gene unknown

1977. episteryl oleate transport, ER membrane-lipid particle (y003724)
   episteryl oleate [endoplasmic reticulum membrane] => episteryl oleate [lipid particle]
   Note: Modeling reaction required for intercellular transport, gene unknown

1978. episteryl oleate transport, ER membrane-lipid particle (reversible) (y003724_REV)
   episteryl oleate [lipid particle] => episteryl oleate [endoplasmic reticulum membrane]
   Note: Modeling reaction required for intercellular transport, gene unknown

1979. fecosteryl palmitoleate transport, ER membrane-lipid particle (y003725)
   fecosteryl palmitoleate [endoplasmic reticulum membrane] => fecosteryl palmitoleate [lipid particle]
   Note: Modeling reaction required for intercellular transport, gene unknown

1980. fecosteryl palmitoleate transport, ER membrane-lipid particle (reversible) (y003725_REV)
   fecosteryl palmitoleate [lipid particle] => fecosteryl palmitoleate [endoplasmic reticulum membrane]
   Note: Modeling reaction required for intercellular transport, gene unknown

1981. fecosteryl oleate transport, ER membrane-lipid particle (y003726)
   fecosteryl oleate [endoplasmic reticulum membrane] => fecosteryl oleate [lipid particle]
   Note: Modeling reaction required for intercellular transport, gene unknown

1982. fecosteryl oleate transport, ER membrane-lipid particle (reversible) (y003726_REV)
   fecosteryl oleate [lipid particle] => fecosteryl oleate [endoplasmic reticulum membrane]
   Note: Modeling reaction required for intercellular transport, gene unknown

1983. lanosteryl palmitoleate transport, ER membrane-lipid particle (y003727)
   lanosteryl palmitoleate [endoplasmic reticulum membrane] => lanosteryl palmitoleate [lipid particle]
   Note: Modeling reaction required for intercellular transport, gene unknown

1984. lanosteryl palmitoleate transport, ER membrane-lipid particle (reversible) (y003727_REV)
   lanosteryl palmitoleate [lipid particle] => lanosteryl palmitoleate [endoplasmic reticulum membrane]
   Note: Modeling reaction required for intercellular transport, gene unknown

1985. lanosteryl oleate transport, ER membrane-lipid particle (y003728)
   lanosteryl oleate [endoplasmic reticulum membrane] => lanosteryl oleate [lipid particle]
   Note: Modeling reaction required for intercellular transport, gene unknown

1986. lanosteryl oleate transport, ER membrane-lipid particle (reversible) (y003728_REV)
   lanosteryl oleate [lipid particle] => lanosteryl oleate [endoplasmic reticulum membrane]
   Note: Modeling reaction required for intercellular transport, gene unknown

1987. zymosteryl palmitoleate transport, ER membrane-lipid particle (y003729)
   zymosteryl palmitoleate [endoplasmic reticulum membrane] => zymosteryl palmitoleate [lipid particle]
   Note: Modeling reaction required for intercellular transport, gene unknown

1988. zymosteryl palmitoleate transport, ER membrane-lipid particle (reversible) (y003729_REV)
   zymosteryl palmitoleate [lipid particle] => zymosteryl palmitoleate [endoplasmic reticulum membrane]
   Note: Modeling reaction required for intercellular transport, gene unknown

1989. zymosteryl palmitoleate transport, ER membrane-cell envelope (y003927)
   zymosteryl palmitoleate [endoplasmic reticulum membrane] => zymosteryl palmitoleate [cell envelope]
   Note: Modeling reaction required for intercellular transport, gene unknown

1990. zymosteryl palmitoleate transport, ER membrane-cell envelope (reversible) (y003927_REV)
   zymosteryl palmitoleate [cell envelope] => zymosteryl palmitoleate [endoplasmic reticulum membrane]
   Note: Modeling reaction required for intercellular transport, gene unknown

1991. zymosteryl oleate transport, ER membrane-lipid particle (y003730)
   zymosteryl oleate [endoplasmic reticulum membrane] => zymosteryl oleate [lipid particle]
   Note: Modeling reaction required for intercellular transport, gene unknown

1992. zymosteryl oleate transport, ER membrane-lipid particle (reversible) (y003730_REV)
   zymosteryl oleate [lipid particle] => zymosteryl oleate [endoplasmic reticulum membrane]
   Note: Modeling reaction required for intercellular transport, gene unknown

1993. zymosteryl oleate transport, ER membrane-cell envelope (y003928)
   zymosteryl oleate [endoplasmic reticulum membrane] => zymosteryl oleate [cell envelope]
   Note: Modeling reaction required for intercellular transport, gene unknown

1994. zymosteryl oleate transport, ER membrane-cell envelope (reversible) (y003928_REV)
   zymosteryl oleate [cell envelope] => zymosteryl oleate [endoplasmic reticulum membrane]
   Note: Modeling reaction required for intercellular transport, gene unknown

1995. phosphatidyl-L-serine transport, ER membrane-cytoplasm (y003987)
   phosphatidyl-L-serine [endoplasmic reticulum membrane] => phosphatidyl-L-serine [cytoplasm]
   Note: Modeling reaction required for intercellular transport, gene unknown

1996. phosphatidyl-L-serine transport, ER membrane-cytoplasm (reversible) (y003987_REV)
   phosphatidyl-L-serine [cytoplasm] => phosphatidyl-L-serine [endoplasmic reticulum membrane]
   Note: Modeling reaction required for intercellular transport, gene unknown

1997. phosphatidylcholine transport, ER membrane-cytoplasm (y003996)
   phosphatidylcholine [endoplasmic reticulum membrane] => phosphatidylcholine [cytoplasm]
   Note: Modeling reaction required for intercellular transport, gene unknown

1998. phosphatidylcholine transport, ER membrane-cytoplasm (reversible) (y003996_REV)
   phosphatidylcholine [cytoplasm] => phosphatidylcholine [endoplasmic reticulum membrane]
   Note: Modeling reaction required for intercellular transport, gene unknown

1999. phosphatidylethanolamine transport, ER membrane-cytoplasm (y004005)
   phosphatidylethanolamine [endoplasmic reticulum membrane] => phosphatidylethanolamine [cytoplasm]
   Note: Modeling reaction required for intercellular transport, gene unknown

2000. phosphatidylethanolamine transport, ER membrane-cytoplasm (reversible) (y004005_REV)
   phosphatidylethanolamine [cytoplasm] => phosphatidylethanolamine [endoplasmic reticulum membrane]
   Note: Modeling reaction required for intercellular transport, gene unknown

2001. triglyceride transport, ER membrane-cytoplasm (y004038)
   triglyceride [endoplasmic reticulum membrane] => triglyceride [cytoplasm]
   Note: Modeling reaction required for intercellular transport, gene unknown

2002. triglyceride transport, ER membrane-cytoplasm (reversible) (y004038_REV)
   triglyceride [cytoplasm] => triglyceride [endoplasmic reticulum membrane]
   Note: Modeling reaction required for intercellular transport, gene unknown